A KEGG organism pathway
Organism: Mycoplasmoides gallisepticum R(high) (Prokaryotes > Bacteria > Mycoplasmatota > Mycoplasmoides)
Derived from the reference map by orthology, which does not show that the pathway is active here.

## Reactions
Propanoyl phosphate <=> Propanoyl-CoA. Propanoyl-CoA + Orthophosphate <=> Propanoyl phosphate + CoA (R00921, EC 2.3.1.8). Catalysed by phosphate acetyltransferase: pta (MGAH_0432).
Enzyme N6-(dihydrolipoyl)lysine => Enzyme N6-(lipoyl)lysine. Enzyme N6-(dihydrolipoyl)lysine + NAD+ <=> Enzyme N6-(lipoyl)lysine + NADH + H+ (R07618, EC 1.8.1.4). Catalysed by dihydrolipoyl dehydrogenase: lpd (MGAH_0161).
Propanoate <=> Propanoyl phosphate. ATP + Propanoate <=> ADP + Propanoyl phosphate (R01353, EC 2.7.2.1). Catalysed by acetate kinase: ackA (MGAH_0169).
2-Hydroxybutanoic acid <=> 2-Oxobutanoate. 2-Hydroxybutanoic acid + NAD+ <=> 2-Oxobutanoate + NADH + H+ (R01000, EC 1.1.1.27). Catalysed by L-lactate dehydrogenase: ldh (MGAH_0746).

The pathway described above: Propanoate metabolism - Mycoplasmoides gallisepticum R(high)
KEGG pathway mgh00640
Class: Metabolism > Carbohydrate metabolism
